Pathway: Degradation of aromatic compounds - Ignatzschineria rhizosphaerae
KEGG pathway ign01220
Organism: Ignatzschineria rhizosphaerae (Prokaryotes > Bacteria > other Gammaproteobacteria > Ignatzschineria)
Derived from the reference map by orthology, which does not show that the pathway is active here.
Only part of this genome's gene assignments is listed here.
Class: Pathway map

Homoprotocatechuate degradation, homoprotocatechuate => 2-oxohept-3-enedioate (module M00533, complete in this genome)
(1) 3,4-Dihydroxyphenylacetate => 2-Hydroxy-5-carboxymethylmuconate semialdehyde. 3,4-Dihydroxyphenylacetate + Oxygen <=> 2-Hydroxy-5-carboxymethylmuconate semialdehyde (R03303, EC 1.13.11.15). Catalysed by 3,4-dihydroxyphenylacetate 2,3-dioxygenase: hpaD (MMG00_10990).
(2) 2-Hydroxy-5-carboxymethylmuconate semialdehyde => 5-Carboxymethyl-2-hydroxymuconate. 2-Hydroxy-5-carboxymethylmuconate semialdehyde + NAD+ + H2O <=> 5-Carboxymethyl-2-hydroxymuconate + NADH + H+ (R04418, EC 1.2.1.60). Catalysed by 5-carboxymethyl-2-hydroxymuconic-semialdehyde dehydrogenase: hpaE (MMG00_10985).
(3) 5-Carboxymethyl-2-hydroxymuconate <=> 5-Carboxy-2-oxohept-3-enedioate (R04379, EC 5.3.3.10). Catalysed by 5-carboxymethyl-2-hydroxymuconate isomerase: MMG00_04240, MMG00_10995.
(4) 5-Carboxy-2-oxohept-3-enedioate => 2-Hydroxyhepta-2,4-dienedioate. 5-Carboxy-2-oxohept-3-enedioate <=> 2-Hydroxyhepta-2,4-dienedioate + CO2 (R04380, EC 4.1.1.68). Catalysed by 5-oxopent-3-ene-1,2,5-tricarboxylate decarboxylase / 2-hydroxyhepta-2,4-diene-1,7-dioate isomerase: MMG00_10975, MMG00_10980.
(5) 2-Hydroxyhepta-2,4-dienedioate => 2-Oxohept-3-enedioate. 2-Oxohept-3-enedioate <=> 2-Hydroxyhepta-2,4-dienedioate (R04134, EC 5.3.3.-). Catalysed by 5-oxopent-3-ene-1,2,5-tricarboxylate decarboxylase / 2-hydroxyhepta-2,4-diene-1,7-dioate isomerase: MMG00_10975, MMG00_10980.

Further reactions
2-Hydroxymuconate <=> gamma-Oxalocrotonate (R03966, EC 5.3.2.6). Catalysed by 4-oxalocrotonate tautomerase: MMG00_00710.
2-Hydroxy-5-methyl-cis,cis-muconate <=> 2-Oxo-5-methyl-cis-muconate (R05389, EC 5.3.2.6). Catalysed by 4-oxalocrotonate tautomerase: MMG00_00710.
trans-Cinnamate => cis-3-(3-Carboxyethenyl)-3,5-cyclohexadiene-1,2-diol. trans-Cinnamate + Oxygen + NADH + H+ <=> cis-3-(3-Carboxyethenyl)-3,5-cyclohexadiene-1,2-diol + NAD+ (R06783, EC 1.14.12.19). Catalysed by 3-phenylpropionate/trans-cinnamate dioxygenase ferredoxin reductase component: MMG00_11805.
4-Methylbenzyl alcohol => p-Tolualdehyde. 4-Methylbenzyl alcohol + NAD+ <=> p-Tolualdehyde + NADH + H+ (R05282, EC 1.1.1.90). Catalysed by aryl-alcohol dehydrogenase: MMG00_13675.
2-Methylbenzyl alcohol => 2-Methylbenzaldehyde. 2-Methylbenzyl alcohol + NAD+ <=> 2-Methylbenzaldehyde + NADH + H+ (R05348, EC 1.1.1.90). Catalysed by aryl-alcohol dehydrogenase: MMG00_13675.
3-Methylbenzyl alcohol => 3-Methylbenzaldehyde. 3-Methylbenzyl alcohol + NAD+ <=> 3-Methylbenzaldehyde + NADH + H+ (R05347, EC 1.1.1.90). Catalysed by aryl-alcohol dehydrogenase: MMG00_13675.
Benzyl alcohol => Benzaldehyde. Benzyl alcohol + NAD+ <=> Benzaldehyde + NADH + H+ (R01763, EC 1.1.1.90). Catalysed by aryl-alcohol dehydrogenase: MMG00_13675.
Phenol => 4-Hydroxybenzoate. 4-Hydroxybenzoate <=> Phenol + CO2 (R01238, EC 4.1.1.61). Catalysed by flavin prenyltransferase: MMG00_01450.
4-Hydroxyphenylacetate => 3,4-Dihydroxyphenylacetate. 4-Hydroxyphenylacetate + Oxygen + NADH + H+ <=> 3,4-Dihydroxyphenylacetate + NAD+ + H2O (R02698, EC 1.14.14.9). Catalysed by flavin reductase (NADH): MMG00_03800.
Phenylpropanoate => cis-3-(Carboxy-ethyl)-3,5-cyclo-hexadiene-1,2-diol. Phenylpropanoate + Oxygen + NADH + H+ <=> cis-3-(Carboxy-ethyl)-3,5-cyclo-hexadiene-1,2-diol + NAD+ (R06782, EC 1.14.12.19). Catalysed by 3-phenylpropionate/trans-cinnamate dioxygenase ferredoxin reductase component: MMG00_11805.
1-Hydroxymethylnaphthalene => 1-Naphthaldehyde. 1-Hydroxymethylnaphthalene + NAD+ <=> 1-Naphthaldehyde + NADH + H+ (R06917, EC 1.1.1.1). Catalysed by alcohol dehydrogenase, propanol-preferring: adhP (MMG00_09450); alcohol dehydrogenase: yiaY (MMG00_09200).
(2-Naphthyl)methanol => 2-Naphthaldehyde. (2-Naphthyl)methanol + NAD+ <=> 2-Naphthaldehyde + NADH + H+ (R06927, EC 1.1.1.1). Catalysed by alcohol dehydrogenase, propanol-preferring: adhP; alcohol dehydrogenase: yiaY.

Modules complete in this genome
Homoprotocatechuate degradation, homoprotocatechuate => 2-oxohept-3-enedioate (M00533)
